One subsystem of Model Exported from COBRA Toolbox (emilpaulitz/PCM), a genome-scale metabolic model of an organism or community that the file does not name: 7 reactions and 23 genes.

1. D-Fructose-1,6-bisphosphate 1-phosphohydrolase, EC 3.1.3.11
   H2O, water + Fructose 1,6-bisphosphate → Orthophosphate + 2 H+, proton + D-Fructose 6-phosphate  (chloroplast)
   Genes: EPI10_008117 or EPI10_022427 or lcl_SMMG02000005.1_prot_KAA3471911.1_4368

2. D-glyceraldehyde-3-phosphate:NAD+ oxidoreductase (phosphorylating), EC 1.2.1.12, 1.2.1.59
   NAD+ + Orthophosphate + Glyceraldehyde 3-phosphate ⇌ NADH + H+, proton + 3-Phospho-D-glyceroyl phosphate  (chloroplast)
   Genes: EPI10_002275 or EPI10_026213 or lcl_SMMG02000005.1_prot_KAA3476108.1_3989

3. D-fructose-1,6-bisphosphate D-glyceraldehyde-3-phosphate-lyase (glycerone-phosphate-forming), EC 4.1.2.13
   Fructose 1,6-bisphosphate ⇌ 4 H+, proton + Dihydroxyacetone phosphate + Glyceraldehyde 3-phosphate  (chloroplast)
   Genes: EPI10_009288 or EPI10_027717 or lcl_SMMG02000009.1_prot_KAA3461116.1_1588 or lcl_SMMG02000013.1_prot_KAA3453229.1_368

4. ATP:3-phospho-D-glycerate 1-phosphotransferase, EC 2.7.2.3
   Adenosine 5-triphosphate + 3-Phosphoglycerate ⇌ Adenosine 5-diphosphate + 3-Phospho-D-glyceroyl phosphate  (chloroplast)
   Genes: EPI10_002293 or lcl_SMMG02000007.1_prot_KAA3467268.1_894 or lcl_SMMG02000007.1_prot_KAA3467269.1_893

5. alpha-D-Glucose 6-phosphate ketol-isomerase, EC 5.3.1.9
   alpha-D-Glucose 6-phosphate ⇌ D-Fructose 6-phosphate  (chloroplast)
   Genes: EPI10_009888

6. UDP-glucose:D-fructose-6-phosphate 2-alpha-D-glucosyltransferase, EC 2.4.1.14
   UDP-Glucose + D-Fructose 6-phosphate → Uridine diphosphate + H+, proton + Sucrose 6'-phosphate  (chloroplast)
   Genes: Potri.018G124700 or Potri.018G025100 or Potri.006G064300 or Potri.017G057800 or Potri.013G095500 or Potri.001G317600
   Note: Evidence and GPR from Uniprot or BRENDA

7. sucrose-6F-phosphate phosphohydrolase, EC 3.1.3.24
   H2O, water + Sucrose 6'-phosphate → Orthophosphate + 2 H+, proton + Sucrose  (chloroplast)
   Genes: Potri.006G199800 or Potri.008G013300 or Potri.016G066100
   Note: Evidence and GPR from Uniprot or BRENDA

Genes: EPI10_008117, EPI10_022427, lcl_SMMG02000005.1_prot_KAA3471911.1_4368, EPI10_002275, EPI10_026213, lcl_SMMG02000005.1_prot_KAA3476108.1_3989, EPI10_009288, EPI10_027717, lcl_SMMG02000009.1_prot_KAA3461116.1_1588, lcl_SMMG02000013.1_prot_KAA3453229.1_368, EPI10_002293, lcl_SMMG02000007.1_prot_KAA3467268.1_894, lcl_SMMG02000007.1_prot_KAA3467269.1_893, EPI10_009888, Potri.006G199800, Potri.008G013300, Potri.016G066100, Potri.018G124700, Potri.018G025100, Potri.006G064300, Potri.017G057800, Potri.013G095500, Potri.001G317600

Subsystem: MetaCyc:sucrose biosynthesis I (from photosynthesis)